# Biosynthesis of nucleotide sugars - Folsomia candida
KEGG pathway fcd01250
Organism: Folsomia candida (Eukaryotes > Animals > other Arthropods > Springtails)
Projected from a reference pathway through KEGG orthologs, so not all of it need apply to this organism.
Class: Pathway map

[UDP-GlcNAc biosynthesis, eukaryotes, Fru-6P => UDP-GlcNAc (module M00892, complete in this genome)]
(1) D-Fructose 6-phosphate => D-Glucosamine 6-phosphate. L-Glutamine + D-Fructose 6-phosphate <=> L-Glutamate + D-Glucosamine 6-phosphate (R00768, EC 2.6.1.16). Catalysed by glutamine---fructose-6-phosphate transaminase (isomerizing): 110849729.
(2) D-Glucosamine 6-phosphate => N-Acetyl-D-glucosamine 6-phosphate. Acetyl-CoA + D-Glucosamine 6-phosphate <=> CoA + N-Acetyl-D-glucosamine 6-phosphate (R02058, EC 2.3.1.4). Catalysed by glucosamine-phosphate N-acetyltransferase: Gnpnat (110844814).
(3) N-Acetyl-D-glucosamine 6-phosphate <=> N-Acetyl-alpha-D-glucosamine 1-phosphate (R08193, EC 5.4.2.3). Catalysed by phosphoacetylglucosamine mutase: nst (110846478).
(4) N-Acetyl-alpha-D-glucosamine 1-phosphate => UDP-N-acetyl-alpha-D-glucosamine. UTP + N-Acetyl-alpha-D-glucosamine 1-phosphate <=> Diphosphate + UDP-N-acetyl-alpha-D-glucosamine (R00416, EC 2.7.7.23). Catalysed by UDP-N-acetylglucosamine/UDP-N-acetylgalactosamine diphosphorylase: mmy (110850761).

[UDP-Glc biosynthesis, Glc => UDP-Glc (module M00549, complete in this genome)]
(1) alpha-D-Glucose => alpha-D-Glucose 6-phosphate. ATP + alpha-D-Glucose <=> ADP + alpha-D-Glucose 6-phosphate (R01786, EC 2.7.1.1). Catalysed by hexokinase: 110852866, 110859816.
(2) alpha-D-Glucose 6-phosphate => D-Glucose 1-phosphate. D-Glucose 1-phosphate <=> alpha-D-Glucose 6-phosphate (R00959, EC 5.4.2.2). Catalysed by phosphoglucomutase: Pgm1 (110851699); phosphoglucomutase / phosphopentomutase: Pgm2a (110850634).
(3) D-Glucose 1-phosphate => UDP-glucose. UTP + D-Glucose 1-phosphate <=> Diphosphate + UDP-glucose (R00289, EC 2.7.7.9). Catalysed by UTP--glucose-1-phosphate uridylyltransferase: UGP (110848734).

[GDP-Man biosynthesis, Man => GDP-Man (module M01015, complete in this genome)]
(1) D-Mannose => D-Mannose 6-phosphate. ATP + D-Mannose <=> ADP + D-Mannose 6-phosphate (R01326, EC 2.7.1.1). Catalysed by hexokinase: 110852866, 110859816.
(2) D-Mannose 6-phosphate <=> D-Mannose 1-phosphate (R01818, EC 5.4.2.8). Catalysed by phosphomannomutase: Pmm2 (110863101).
(3) D-Mannose 1-phosphate => GDP-mannose. GTP + D-Mannose 1-phosphate <=> Diphosphate + GDP-mannose (R00885, EC 2.7.7.13). Catalysed by mannose-1-phosphate guanylyltransferase: Gmppa (110847882), Gmppb (110860432).

[UDP-Gal biosynthesis, Gal => UDP-Gal (module M00554, complete in this genome)]
(1) alpha-D-Galactose => alpha-D-Galactose 1-phosphate. ATP + alpha-D-Galactose <=> ADP + alpha-D-Galactose 1-phosphate (R01092, EC 2.7.1.6). Catalysed by galactokinase: 110842129.
(2) alpha-D-Galactose 1-phosphate => UDP-alpha-D-galactose. UDP-glucose + alpha-D-Galactose 1-phosphate <=> D-Glucose 1-phosphate + UDP-alpha-D-galactose (R00955, EC 2.7.7.12). Catalysed by UDPglucose--hexose-1-phosphate uridylyltransferase: Galt (110844229).

[GDP-L-Fuc biosynthesis, GDP-Man => GDP-L-Fuc (module M01016, complete in this genome)]
(1) GDP-mannose => GDP-4-dehydro-6-deoxy-D-mannose. GDP-mannose <=> GDP-4-dehydro-6-deoxy-D-mannose + H2O (R00888, EC 4.2.1.47). Catalysed by GDPmannose 4,6-dehydratase: Gmd (110848597).
(2) GDP-4-dehydro-6-deoxy-D-mannose => GDP-L-fucose. GDP-L-fucose + NADP+ <=> GDP-4-dehydro-6-deoxy-D-mannose + NADPH + H+ (R05692, EC 1.1.1.271). Catalysed by GDP-L-fucose synthase: Gmer (110844324).

[CMP-Neu5Ac/Neu5Gc biosynthesis, animals, UDP-GlcNAc => CMP-Neu5Ac => CMP-Neu5Gc (module M00955, partly present)]
(1) UDP-N-acetyl-alpha-D-glucosamine => N-Acetyl-D-mannosamine. Reaction R00414. No gene is listed for this step.
(2) N-Acetyl-D-mannosamine => N-Acetyl-D-mannosamine 6-phosphate. Reaction R02705. No gene is listed for this step.
(3) N-Acetyl-D-mannosamine 6-phosphate => N-Acetylneuraminate 9-phosphate. N-Acetylneuraminate 9-phosphate + Orthophosphate <=> N-Acetyl-D-mannosamine 6-phosphate + Phosphoenolpyruvate + H2O (R04435, EC 2.5.1.56, 2.5.1.57). Catalysed by sialic acid synthase: NANS (110842189).
(4) N-Acetylneuraminate 9-phosphate => N-Acetylneuraminate. N-Acetylneuraminate 9-phosphate + H2O <=> N-Acetylneuraminate + Orthophosphate (R01805, EC 3.1.3.29). Catalysed by N-acylneuraminate-9-phosphatase: 110859166.
(5) N-Acetylneuraminate <=> CMP-N-acetylneuraminate. CTP + N-Acetylneuraminate <=> Diphosphate + CMP-N-acetylneuraminate (R01117, EC 2.7.7.43). Catalysed by N-acylneuraminate/3-deoxy-D-glycero-D-galacto-nononate cytidylyltransferase: Csas (110861915).
(6) CMP-N-acetylneuraminate <=> CMP-N-glycoloylneuraminate. Reaction R01115. No gene is listed for this step.

[UDP-Xyl/L-Ara biosynthesis, UDP-Glc => UDP-Xyl => UDP-L-Ala (module M00997, partly present)]
(1) UDP-glucose => UDP-glucuronate. UDP-glucose + H2O + 2 NAD+ <=> UDP-glucuronate + 2 NADH + 2 H+ (R00286, EC 1.1.1.22). Catalysed by UDPglucose 6-dehydrogenase: sgl (110848698).
(2) UDP-glucuronate => UDP-D-xylose. UDP-glucuronate <=> UDP-D-xylose + CO2 (R01384, EC 4.1.1.35). Catalysed by UDP-glucuronate decarboxylase: Uxs (110858717).
(3) UDP-D-xylose <=> UDP-L-arabinose. Reaction R01473. No gene is listed for this step.

[Further reactions]
  D-Fructose 6-phosphate <=> D-Mannose 6-phosphate. D-Mannose 6-phosphate <=> D-Fructose 6-phosphate (R00772, EC 5.3.1.8). Catalysed by mannose-6-phosphate isomerase: Mpi (110856170).
  N-Acetyl-alpha-D-galactosamine 1-phosphate => UDP-N-acetyl-D-galactosamine. UTP + N-Acetyl-alpha-D-galactosamine 1-phosphate <=> Diphosphate + UDP-N-acetyl-D-galactosamine (R10183, EC 2.7.7.83). Catalysed by UDP-N-acetylglucosamine/UDP-N-acetylgalactosamine diphosphorylase: mmy.
  D-Mannose 6-phosphate => 3-Deoxy-D-glycero-D-galacto-non-2-ulopyranosonate 9-phosphate. Phosphoenolpyruvate + D-Mannose 6-phosphate + H2O <=> 3-Deoxy-D-glycero-D-galacto-non-2-ulopyranosonate 9-phosphate + Orthophosphate (R11439, EC 2.5.1.132). Catalysed by sialic acid synthase: NANS.
  3-Deoxy-D-glycero-D-galacto-non-2-ulopyranosonate => CMP-3-deoxy-D-glycero-D-galacto-non-2-ulopyranosonate. CTP + 3-Deoxy-D-glycero-D-galacto-non-2-ulopyranosonate <=> Diphosphate + CMP-3-deoxy-D-glycero-D-galacto-non-2-ulopyranosonate (R11441, EC 2.7.7.92). Catalysed by N-acylneuraminate/3-deoxy-D-glycero-D-galacto-nononate cytidylyltransferase: Csas.
  myo-Inositol => D-Glucuronate. myo-Inositol + Oxygen <=> D-Glucuronate + H2O (R01184, EC 1.13.99.1). Catalysed by inositol oxygenase: 110843036.
  N-Acetyl-D-glucosamine => N-Acetyl-D-glucosamine 6-phosphate. ATP + N-Acetyl-D-glucosamine <=> ADP + N-Acetyl-D-glucosamine 6-phosphate (R01201, EC 2.7.1.59). Catalysed by N-acetylglucosamine kinase: 110850856.
  UDP-glucose <=> UDP-alpha-D-galactose (R00291, EC 5.1.3.2). Catalysed by UDP-glucose 4-epimerase: 110848483, 110848748.
  alpha-D-Glucose 6-phosphate <=> D-Fructose 6-phosphate (R13199, EC 5.3.1.9). Catalysed by glucose-6-phosphate isomerase: Pgi (110854349).
  D-Fructose => D-Fructose 6-phosphate. ATP + D-Fructose <=> ADP + D-Fructose 6-phosphate (R00760, EC 2.7.1.1). Catalysed by hexokinase: 110852866, 110859816.
  D-Glucosamine => D-Glucosamine 6-phosphate. ATP + D-Glucosamine <=> ADP + D-Glucosamine 6-phosphate (R01961, EC 2.7.1.1). Catalysed by hexokinase: 110852866, 110859816.
  N-Acetyl-D-galactosamine => N-Acetyl-alpha-D-galactosamine 1-phosphate. N-Acetyl-D-galactosamine + ATP <=> N-Acetyl-alpha-D-galactosamine 1-phosphate + ADP (R08967, EC 2.7.1.157). Catalysed by N-acetylgalactosamine kinase: 110858073.

[Modules complete in this genome]
  UDP-Glc biosynthesis, Glc => UDP-Glc (M00549)
  UDP-Gal biosynthesis, Gal => UDP-Gal (M00554)
  UDP-GlcNAc biosynthesis, eukaryotes, Fru-6P => UDP-GlcNAc (M00892)
  GDP-L-Fuc biosynthesis, GDP-Man => GDP-L-Fuc (M01016)
  UDP-GlcNAc biosynthesis, GlcNAc => UDP-GlcNAc (M01003)
  GDP-Man biosynthesis, Man => GDP-Man (M01015)
  GDP-Man biosynthesis, Fru-6P => GDP-Man (M01000)
